Carbon fixation pathways in prokaryotes - Prosthecochloris sp. SCSIO W1101
KEGG pathway prow00720
Organism: Prosthecochloris sp. SCSIO W1101 (Prokaryotes > Bacteria > Chlorobiota > Prosthecochloris)
Projected from a reference pathway through KEGG orthologs, so not all of it need apply to this organism.
Class: Metabolism > Energy metabolism

Carbon fixation is an important pathway for autotrophs living in various environments. Plants and cyanobacteria fix CO2 as organic compounds using solar energy mainly by the reductive pentose phosphate cycle (also called Calvin cycle, Calvin-Benson cycle, or Calvin-Benson-Bassham cycle). There are, at least, five additional carbon fixation pathways known to exist in autotrophic bacteria and archaea, which differ in reducing compounds, energy source, and oxygen sensitivity of enzymes. (i) The reductive citric acid cycle (Arnon-Buchanan cycle) is found in microaerophiles and anaerobes, such as green sulfur bacteria. In one complete turn of this cycle, four molecules of CO2 are fixed by the enzymes that are sensitive to oxygen, resulting in the production of one molecule of oxaloacetate, which is itself an intermediate of the cycle. (ii) The reductive acetyl-CoA pathway (Wood-Ljungdahl pathway) is found in strictly anaerobic bacteria and archaea (Proteobacteria, Planctomycetes, Spirochaetes, and Euryarchaeota), some of which are methane-forming. A bifunctional enzyme, carbon monoxide dehydrogenase/acetyl-CoA synthase, catalyzes the reactions from CO2 to CO and from CO2 to a methyl group, and then to generate acetyl-CoA. (iii) The 3-hydroxypropionate bicycle is found in some green non-sulphur bacteria of the family Chloroflexaceae. In one complete turn of this bicycle, three molecules of bicarbonate are converted into one molecule of pyruvate. In addition, this bicycle provides the secondary benefit of useful intermediates for biosynthesis: acetyl-CoA, glyoxylate, and succinyl-CoA. (iv) The hydroxypropionate-hydroxybutyrate cycle is found in aerobic Crenarchaeota, Acidianus, Metallosphaera, and Sulfolobales. Some of the intermediates and the carboxylation reactions are the same as in the 3-hydroxypropionate bicycle. One complete turn of this cycle generates two molecules of acetyl-CoA, one of which is reutilized in the the cycle and the other is removed for cell material biosynthesis. (v) The dicarboxylate-hydroxybutyrate cycle was named after its intermediates: succinate (a kind of dicarboxylate) and hydroxybutyrate. This cycle has been found only in Ignicoccus hospitals, a strictly anaerobic hyperthermophilic archaea. Recent genome study suggests that this cycle may exist in Desulfurococcales (to which Ignicoccus belongs) and Thermoproteales (a taxon close to the origin of archaea). The first half of the cycle, from acetyl-CoA to succinate-CoA, corresponds to the reductive citric acid cycle and the latter half of the cycle, from succinate-CoA to two molecules of acetyl-CoA, corresponds to the hydroxypropionate-hydroxybutyrate cycle.

## Reductive citrate cycle (Arnon-Buchanan cycle) (module M00173, partly present)
1. Acetyl-CoA => Pyruvate. 2 Reduced ferredoxin + Acetyl-CoA + CO2 + 2 H+ <=> 2 Oxidized ferredoxin + Pyruvate + CoA (R01196, EC 1.2.7.1, 1.2.7.11). Catalysed by 2-oxoglutarate/2-oxoacid ferredoxin oxidoreductase subunit alpha: OO006_08385, OO006_12710; 2-oxoglutarate/2-oxoacid ferredoxin oxidoreductase subunit beta: OO006_08380, OO006_12715; pyruvate-ferredoxin/flavodoxin oxidoreductase: nifJ (OO006_10890). Alternatively: Pyruvate + CoA + Oxidized flavodoxin <=> Acetyl-CoA + CO2 + Reduced flavodoxin (R10866, EC 1.2.8.1). Catalysed by pyruvate-ferredoxin/flavodoxin oxidoreductase: nifJ.
2. Pyruvate => Phosphoenolpyruvate. ATP + Pyruvate + Orthophosphate <=> AMP + Phosphoenolpyruvate + Diphosphate (R00206, EC 2.7.9.1). Catalysed by pyruvate, orthophosphate dikinase: ppdK (OO006_11275).
3. Phosphoenolpyruvate => Oxaloacetate. Reaction R00345. No gene is listed for this step.
- Alternative to steps 2-3: Pyruvate => Oxaloacetate. ATP + Pyruvate + HCO3- <=> ADP + Orthophosphate + Oxaloacetate (R00344, EC 6.4.1.1). Catalysed by pyruvate carboxylase subunit B: OO006_05510.
4. Oxaloacetate => (S)-Malate. (S)-Malate + NAD+ <=> Oxaloacetate + NADH + H+ (R00342, EC 1.1.1.37). Catalysed by malate dehydrogenase: mdh (OO006_09395).
5. (S)-Malate <=> Fumarate. (S)-Malate <=> Fumarate + H2O (R01082, EC 4.2.1.2). Catalysed by fumarate hydratase, class II: fumC (OO006_05440).
6. Fumarate <=> Succinate. Quinone + Succinate <=> Hydroquinone + Fumarate (R02164, EC 1.3.5.1). Catalysed by succinate dehydrogenase flavoprotein subunit: OO006_12995, sdhA (OO006_13830); succinate dehydrogenase iron-sulfur subunit: OO006_04135, OO006_12990; succinate dehydrogenase cytochrome b subunit: sdhC (OO006_13840); succinate dehydrogenase membrane anchor subunit: OO006_13835.
7. Succinate => Succinyl-CoA. ATP + Succinate + CoA <=> ADP + Orthophosphate + Succinyl-CoA (R00405, EC 6.2.1.5). Catalysed by succinyl-CoA synthetase alpha subunit: sucD (OO006_11925); succinyl-CoA synthetase beta subunit: sucC (OO006_09730).
8. Succinyl-CoA => 2-Oxoglutarate. 2 Reduced ferredoxin + Succinyl-CoA + CO2 + 2 H+ <=> 2 Oxidized ferredoxin + 2-Oxoglutarate + CoA (R01197, EC 1.2.7.11, 1.2.7.3). Catalysed by 2-oxoglutarate/2-oxoacid ferredoxin oxidoreductase subunit alpha: OO006_08385, OO006_12710; 2-oxoglutarate/2-oxoacid ferredoxin oxidoreductase subunit beta: OO006_08380, OO006_12715.
9. 2-Oxoglutarate => Isocitrate. Isocitrate + NADP+ <=> 2-Oxoglutarate + CO2 + NADPH + H+ (R00267, EC 1.1.1.42). Catalysed by isocitrate dehydrogenase: OO006_10550.
10. Isocitrate => cis-Aconitate. Isocitrate <=> cis-Aconitate + H2O (R01900, EC 4.2.1.3). Catalysed by aconitate hydratase 2 / 2-methylisocitrate dehydratase: acnB (OO006_03415); aconitate hydratase A / 2-methylisocitrate dehydratase: acnA (OO006_13670).
11. cis-Aconitate => Citrate. Citrate <=> cis-Aconitate + H2O (R01325, EC 4.2.1.3). Catalysed by aconitate hydratase 2 / 2-methylisocitrate dehydratase: acnB; aconitate hydratase A / 2-methylisocitrate dehydratase: acnA.
12. Citrate => (3S)-Citryl-CoA. Reaction R01322. No gene is listed for this step.
13. (3S)-Citryl-CoA => Oxaloacetate + Acetyl-CoA. Reaction R00354. No gene is listed for this step.
- Alternative to steps 12-13: Citrate => Acetyl-CoA. ATP + Citrate + CoA <=> ADP + Orthophosphate + Acetyl-CoA + Oxaloacetate (R00352, EC 2.3.3.8). Catalysed by ATP-citrate lyase alpha-subunit: OO006_06235; ATP-citrate lyase beta-subunit: OO006_06230.

## Further reactions
- Acetyl-CoA => Malonyl-CoA. ATP + Acetyl-CoA + HCO3- <=> ADP + Orthophosphate + Malonyl-CoA (R00742, EC 6.4.1.2). Catalysed by acetyl-CoA carboxylase, biotin carboxylase subunit: accC (OO006_12740); acetyl-CoA carboxylase carboxyl transferase subunit alpha: OO006_12720; acetyl-CoA carboxylase carboxyl transferase subunit beta: accD (OO006_02455); acetyl-CoA carboxylase biotin carboxyl carrier protein: accB (OO006_12735).
- (S)-Methylmalonyl-CoA => (R)-Methylmalonyl-CoA. (R)-Methylmalonyl-CoA <=> (S)-Methylmalonyl-CoA (R02765, EC 5.1.99.1). Catalysed by methylmalonyl-CoA/ethylmalonyl-CoA epimerase: mce (OO006_05320).
- (R)-Methylmalonyl-CoA <=> Succinyl-CoA (R00833, EC 5.4.99.2). Catalysed by methylmalonyl-CoA mutase: scpA (OO006_05305).
- CO2 => CO. CO + H2O + 2 Oxidized ferredoxin <=> CO2 + 2 Reduced ferredoxin + 2 H+ (R07157, EC 1.2.7.4). Catalysed by anaerobic carbon-monoxide dehydrogenase catalytic subunit: OO006_00250.
- 10-Formyltetrahydrofolate => 5,10-Methenyltetrahydrofolate. 5,10-Methenyltetrahydrofolate + H2O <=> 10-Formyltetrahydrofolate + H+ (R01655, EC 3.5.4.9). Catalysed by methylenetetrahydrofolate dehydrogenase (NADP+) / methenyltetrahydrofolate cyclohydrolase: folD (OO006_06755).
- 5,10-Methenyltetrahydrofolate => 5,10-Methylenetetrahydrofolate. 5,10-Methylenetetrahydrofolate + NADP+ <=> 5,10-Methenyltetrahydrofolate + NADPH (R01220, EC 1.5.1.5). Catalysed by methylenetetrahydrofolate dehydrogenase (NADP+) / methenyltetrahydrofolate cyclohydrolase: folD.
- 5,10-Methylenetetrahydrofolate => 5-Methyltetrahydrofolate. 5-Methyltetrahydrofolate + NAD+ <=> 5,10-Methylenetetrahydrofolate + NADH + H+ (R07168, EC 1.5.1.54). Catalysed by methylenetetrahydrofolate reductase (NADH): metF (OO006_08655).
- Acetyl phosphate <=> Acetate. ATP + Acetate <=> ADP + Acetyl phosphate (R00315, EC 2.7.2.1). Catalysed by acetate kinase: OO006_03865.
- Acetate => Acetyl-CoA. ATP + Acetate + CoA <=> AMP + Diphosphate + Acetyl-CoA (R00235, EC 6.2.1.1). Catalysed by acetyl-CoA synthetase: acs (OO006_11085).

## Other genes on the map
- OO006_12985: CoB--CoM heterodisulfide reductase iron-sulfur subunit
